Bifidobacterium bifidum NCIMB 41171 (cgj-tang/MAMBO_MCMC_run): Tyrosine, Tryptophan, and Phenylalanine Metabolism
Organism: Bifidobacterium bifidum NCIMB 41171
15 reactions and 17 genes.
The model file names no subsystems; reactions are grouped by the subsystem or pathway that their identifiers have in BiGG, VMH, KEGG or MetaCyc, so a group may be only a fragment of its pathway.

1. 3-deoxy-D-arabino-heptulosonate 7-phosphate synthetase (DDPA), EC 4.1.2.15
   D-Erythrose 4-phosphate + Water + Phosphoenolpyruvate -> 2-Dehydro-3-deoxy-D-arabino-heptonate 7-phosphate + hydrogenphosphate  (cytosol)
   Genes: 0000000.0.peg.1465 and 0000000.0.peg.1468

2. 3-dehydroquinate synthase (DHQS), EC 4.2.3.4
   2-Dehydro-3-deoxy-D-arabino-heptonate 7-phosphate -> 3-Dehydroquinate + hydrogenphosphate  (cytosol)
   Genes: 0000000.0.peg.250

3. 3-dehydroquinate dehydratase, irreversible (DHQTi), EC 4.2.1.10
   3-Dehydroquinate -> 3-Dehydroshikimate + Water  (cytosol)
   Genes: 0000000.0.peg.251

4. shikimate dehydrogenase (SHK3Dr), EC 1.1.1.25
   3-Dehydroshikimate + proton + Nicotinamide adenine dinucleotide phosphate - reduced <-> Nicotinamide adenine dinucleotide phosphate + Shikimate  (cytosol)
   Genes: 0000000.0.peg.463

5. shikimate kinase (SHKK), EC 2.7.1.71
   ATP + Shikimate -> ADP + proton + Shikimate 5-phosphate  (cytosol)
   Genes: 398513.5.peg.250

6. 3-phosphoshikimate 1-carboxyvinyltransferase (PSCVT), EC 2.5.1.19
   Phosphoenolpyruvate + Shikimate 5-phosphate <-> 5-O-(1-Carboxyvinyl)-3-phosphoshikimate + hydrogenphosphate  (cytosol)
   Genes: 398513.5.peg.203

7. chorismate synthase (CHORS), EC 4.2.3.5
   5-O-(1-Carboxyvinyl)-3-phosphoshikimate -> chorismate + hydrogenphosphate  (cytosol)
   Genes: 398513.5.peg.249

8. anthranilate synthase (ANS), EC 4.1.3.27
   chorismate + L-glutamine -> anthranilate + L-glutamate(1-) + proton + pyruvate  (cytosol)
   Genes: 398513.5.peg.19 and 398513.5.peg.486

9. anthranilate phosphoribosyltransferase (ANPRT), EC 2.4.2.18
   anthranilate + 5-Phospho-alpha-D-ribose 1-diphosphate -> Diphosphate + N-(5-Phospho-D-ribosyl)anthranilate  (cytosol)
   Genes: 398513.5.peg.715

10. phenylalanine transaminase (PHETA1), EC 2.6.1.58
   2-Oxoglutarate + L-phenylalanine <-> L-glutamate(1-) + keto-phenylpyruvate  (cytosol)
   Genes: 0000000.0.peg.1185 or 0000000.0.peg.962

11. tyrosine transaminase (TYRTA), EC 2.6.1.5
   2-Oxoglutarate + L-tyrosine <-> 3-(4-hydroxyphenyl)pyruvate + L-glutamate(1-)  (cytosol)
   Genes: 0000000.0.peg.1185 or 0000000.0.peg.962

12. chorismate mutase (CHORM), EC 5.4.99.5
   chorismate -> Prephenate  (cytosol)
   Genes: 398513.5.peg.1409

13. prephenate dehydratase (PPNDH), EC 4.2.1.51
   proton + Prephenate -> carbon dioxide + Water + keto-phenylpyruvate  (cytosol)
   Genes: 398513.5.peg.31

14. indole-3-glycerol-phosphate synthase (IGPS), EC 4.1.1.48
   1-(2-Carboxyphenylamino)-1-deoxy-D-ribulose 5-phosphate + proton -> C-(3-Indolyl)-glycerol 3-phosphate + carbon dioxide + Water  (cytosol)
   Genes: 398513.5.peg.425

15. tryptophan synthase (indoleglycerol phosphate) (TRPS1), EC 4.2.1.20
   C-(3-Indolyl)-glycerol 3-phosphate + L-serine -> Glyceraldehyde 3-phosphate + Water + L-tryptophan  (cytosol)
   Genes: 398513.5.peg.424 and 398513.5.peg.425

Genes: 398513.5.peg.715, 398513.5.peg.19, 398513.5.peg.486, 398513.5.peg.1409, 398513.5.peg.249, 0000000.0.peg.1465, 0000000.0.peg.1468, 0000000.0.peg.250, 0000000.0.peg.251, 398513.5.peg.425, 0000000.0.peg.1185, 0000000.0.peg.962, 398513.5.peg.31, 398513.5.peg.203, 0000000.0.peg.463, 398513.5.peg.250, 398513.5.peg.424